iCEL1314 (mxl6w94/C.elegans-longevity-simulation): Glutathione metabolism
Organism: Caenorhabditis elegans
14 reactions and 25 genes.
The model file names no subsystems; reactions are grouped by the subsystem or pathway that their identifiers have in BiGG, VMH, KEGG or MetaCyc, so a group may be only a fragment of its pathway.

1. Isocitrate:NADP+ oxidoreductase, EC 1.1.1.42
   Isocitrate + Nicotinamide adenine dinucleotide phosphate => 2-Oxoglutarate + Nicotinamide adenine dinucleotide phosphate - reduced + CO2  (cytosol)
   Genes: idh-1
   KEGG R00267

2. Isocitrate:NADP+ oxidoreductase, EC 1.1.1.42
   Isocitrate + Nicotinamide adenine dinucleotide phosphate => CO2 + Nicotinamide adenine dinucleotide phosphate - reduced + 2-Oxoglutarate  (mitochondria)
   Genes: idh-1 or idh-2
   KEGG R00267

3. glutathione:NADP+ oxidoreductase, EC 1.8.1.7
   Oxidized glutathione + Nicotinamide adenine dinucleotide phosphate - reduced + H+ => 2 Reduced glutathione + Nicotinamide adenine dinucleotide phosphate  (mitochondria)
   Genes: trxr-2
   KEGG R00115

4. Thiosulfate:thiol sulfurtransferase, EC 2.8.1.3
   Hydrogen sulfide + Oxidized glutathione + Sulfite <=> Thiosulfate + 2 Reduced glutathione  (mitochondria)
   KEGG R01875

5. L-cysteinylglycine dipeptidase, EC 3.4.11.1, 3.4.11.2
   H2O + Cys-Gly => L-Cysteine + Glycine  (cytosol)
   Genes: lap-1 or lap-2 or anp-1
   KEGG R00899

6. L-glutamate:L-cysteine gamma-ligase (ADP-forming), EC 6.3.2.2
   ATP + L-Glutamate + L-Cysteine => Phosphate + H+ + ADP + gamma-L-Glutamyl-L-cysteine  (cytosol)
   Genes: gcs-1 or gclm-1
   KEGG R00894

7. (5-L-Glutamyl)-L-cysteine 5-glutamyltransferase (cyclizing), EC 2.3.2.4
   gamma-L-Glutamyl-L-cysteine => L-Cysteine + 5-Oxoproline  (cytosol)
   Genes: C44B7.7
   KEGG R02743

8. 5-oxo-L-proline amidohydrolase (ATP-hydrolysing), EC 3.5.2.9
   2 H2O + ATP + 5-Oxoproline => L-Glutamate + H+ + ADP + Phosphate  (cytosol)
   Genes: Y38F2AR.12
   KEGG R00251

9. glutathione gamma-glutamylaminopeptidase, EC 3.4.19.13
   H2O + Reduced glutathione <=> L-Glutamate + Cys-Gly  (cytosol)
   Genes: C53D5.5 or H14N18.4 or T03D8.6 or T19H12.6 or Y7A9A.1 or Y97E10AR.2
   KEGG R00494

10. gamma-L-glutamyl-L-cysteine:glycine ligase (ADP-forming), EC 6.3.2.3
   ATP + gamma-L-Glutamyl-L-cysteine + Glycine => Phosphate + H+ + ADP + Reduced glutathione  (cytosol)
   Genes: gss-1
   KEGG R00497

11. glutathione:L-amino-acid 5-glutamyltransferase, EC 2.3.2.2
   L-Alanine + Reduced glutathione => 5-L-Glutamyl-L-alanine + Cys-Gly  (cytosol)
   Genes: C53D5.5 or H14N18.4 or T03D8.6 or T19H12.6 or Y7A9A.1 or Y97E10AR.2
   KEGG R01262

12. (5-L-Glutamyl)-L-alanine 5-glutamyltransferase (cyclizing), EC 2.3.2.4
   5-L-Glutamyl-L-alanine => L-Alanine + 5-Oxoproline  (cytosol)
   Genes: C44B7.7
   KEGG R03749

13. glutathione:hydrogen-peroxide oxidoreductase, EC 1.11.1.9
   Hydrogen peroxide + 2 Reduced glutathione <=> 2 H2O + Oxidized glutathione  (cytosol)
   Genes: gpx-1 or gpx-2 or gpx-3 or gpx-4 or gpx-5 or gpx-7 or gpx-8
   KEGG R00274

14. glutathione:NADP+ oxidoreductase, EC 1.8.1.7
   Nicotinamide adenine dinucleotide phosphate - reduced + H+ + Oxidized glutathione => 2 Reduced glutathione + Nicotinamide adenine dinucleotide phosphate  (cytosol)
   Genes: gsr-1
   KEGG R00115

Genes: lap-1, lap-2, anp-1, gcs-1, gclm-1, C53D5.5, H14N18.4, T03D8.6, T19H12.6, Y7A9A.1, Y97E10AR.2, C44B7.7, gpx-1, gpx-2, gpx-3, gpx-4, gpx-5, gpx-7, gpx-8, gss-1, idh-1, idh-2, Y38F2AR.12, trxr-2, gsr-1